A KEGG organism pathway
Organism: Chlamydia trachomatis F/11-96 (Prokaryotes > Bacteria > Chlamydiota > Chlamydia)
The steps and any description are KEGG's general ones. This genome's genes are matched to them by orthology.

Genes
O173_01420: DNA polymerase III subunit epsilon [K02342; EC 2.7.7.7]
O173_02960: DNA polymerase III subunit epsilon [K02342; EC 2.7.7.7]
O173_03015: DNA polymerase III subunit alpha [K02337; EC 2.7.7.7]
O173_01820: DNA polymerase III subunit gamma/tau [K02343; EC 2.7.7.7]
O173_01015: DNA polymerase III subunit delta' [K02343; EC 2.7.7.7]
O173_00255: DNA polymerase III subunit delta [K02340; EC 2.7.7.7]
O173_00415: DNA polymerase III subunit beta [K02338; EC 2.7.7.7]
O173_02760: replicative DNA helicase [K02314; EC 5.6.2.3]
O173_04425: DNA primase [K02316; EC 2.7.7.101]
O173_00240: single-stranded DNA-binding protein [K03111]
O173_00155: ribonuclease HII [K03470; EC 3.1.26.4]
O173_00050: ribonuclease HIII [K03471; EC 3.1.26.4]
O173_00795: NAD-dependent DNA ligase LigA [K01972; EC 6.5.1.2]

This pathway is DNA replication - Chlamydia trachomatis F/11-96.
KEGG pathway ctch03030
Class: Genetic Information Processing > Replication and repair

A complex network of interacting proteins and enzymes is required for DNA replication. Generally, DNA replication follows a multistep enzymatic pathway. At the DNA replication fork, a DNA helicase (DnaB or MCM complex) precedes the DNA synthetic machinery and unwinds the duplex parental DNA in cooperation with the SSB or RPA. On the leading strand, replication occurs continuously in a 5 to 3 direction, whereas on the lagging strand, DNA replication occurs discontinuously by synthesis and joining of short Okazaki fragments. In prokaryotes, the leading strand replication apparatus consists of a DNA polymerase (pol III core), a sliding clamp (beta), and a clamp loader (gamma delta complex). The DNA primase (DnaG) is needed to form RNA primers. Normally, during replication of the lagging-strand DNA template, an RNA primer is removed either by an RNase H or by the 5 to 3 exonuclease activity of DNA pol I, and the DNA ligase joins the Okazaki fragments. In eukaryotes, three DNA polymerases (alpha, delta, and epsilon) have been identified. DNA primase forms a permanent complex with DNA polymerase alpha. PCNA and RFC function as a clamp and a clamp loader. FEN 1 and RNase H1 remove the RNA from the Okazaki fragments and DNA ligase I joins the DNA.
